Bacteroides intestinalis 341, DSM 17393 (cgj-tang/MAMBO_MCMC_run): Nucleotide interconversion
Organism: Bacteroides intestinalis
15 reactions and 8 genes.
The model file names no subsystems; reactions are grouped by the subsystem or pathway that their identifiers have in BiGG, VMH, KEGG or MetaCyc, so a group may be only a fragment of its pathway.

- 2',3'-cyclic UMP(1-) + Water → 3'-UMP(2-) + proton in the cytosol. 2,3-Cyclic UMP 3-nucleotidohydrolase (EC 3.1.4.16), encoded by 0000000.0.peg.2500 or 0000000.0.peg.3863.
- 2,3-Cyclic CMP + Water → 3-cmp + proton in the cytosol. 2,3-Cyclic CMP 3-nucleotidohydrolase (EC 3.1.4.16), encoded by 0000000.0.peg.2500 or 0000000.0.peg.3863.
- 2,3-Cyclic AMP + Water → 3'-AMP(2-) + proton in the cytosol. 2,3-Cyclic AMP 3-nucleotidohydrolase (EC 3.1.4.16), encoded by 0000000.0.peg.2500 or 0000000.0.peg.3863.
- 2,3-Cyclic GMP + Water → 3-GMP + proton in the cytosol. 2,3-Cyclic GMP 3-nucleotidohydrolase (EC 3.1.4.16), encoded by 0000000.0.peg.2500 or 0000000.0.peg.3863.
- AMP + dTTP ⇌ ADP + dTDP in the cytosol. adenylate kinase (dTTP), encoded by 471870.8.peg.4126.
- AMP + dUTP ⇌ ADP + dUDP in the cytosol. adenylate kinase (dUTP), encoded by 471870.8.peg.4126.
- ATP + dUMP ⇌ ADP + dUDP in the cytosol. ATP:dUMP phosphotransferase (EC 3.2.1.18), encoded by 0000000.0.peg.4379.
- AMP + CTP ⇌ ADP + CDP in the cytosol. adenylate kinase (CTP), encoded by 471870.8.peg.4126.
- AMP + dATP ⇌ ADP + dADP in the cytosol. adenylate kinase (dATP), encoded by 471870.8.peg.4126.
- ATP + dAMP(2-) ⇌ ADP + dADP in the cytosol. ATP:AMP phosphotransferase Purine metabolism EC:2.7.4.11, encoded by 0000000.0.peg.4126.
- AMP + dCTP ⇌ ADP + dCDP in the cytosol. adenylate kinase (dCTP), encoded by 471870.8.peg.4126.
- AMP + dGTP ⇌ ADP + dGDP in the cytosol. adenylate kinase (dGTP), encoded by 471870.8.peg.4126.
- Cytidine + ITP(3-) → CMP + proton + IDP(3-) in the cytosol. ITPcytidine 5-phosphotransferase (EC 2.7.4.14), encoded by 0000000.0.peg.203 or 0000000.0.peg.253.
- Cytidine + UTP → CMP + proton + UDP in the cytosol. UTPcytidine 5-phosphotransferase (EC 2.7.1.48), encoded by 0000000.0.peg.1563.
- AMP + UTP ⇌ ADP + UDP in the cytosol. Uridine triphosphate:AMP phosphotransferase (EC 2.7.4.10), encoded by 471870.8.peg.4126.

Genes: 0000000.0.peg.2500, 0000000.0.peg.3863, 471870.8.peg.4126, 0000000.0.peg.203, 0000000.0.peg.253, 0000000.0.peg.1563, 0000000.0.peg.4379, 0000000.0.peg.4126